A KEGG organism pathway
Organism: Xanthomonas citri pv. citri MN10 (Prokaryotes > Bacteria > other Gammaproteobacteria > Xanthomonas)
The steps and any description are KEGG's general ones. This genome's genes are matched to them by orthology.

## Reaction sequence 1
1. D-Galactonate => 2-Dehydro-3-deoxy-D-galactonate. D-Galactonate <=> 2-Dehydro-3-deoxy-D-galactonate + H2O (R03033, EC 4.2.1.6). Catalysed by galactonate dehydratase: J162_01907.
2. 2-Dehydro-3-deoxy-D-galactonate => 2-Dehydro-3-deoxy-6-phospho-D-galactonate. ATP + 2-Dehydro-3-deoxy-D-galactonate <=> ADP + 2-Dehydro-3-deoxy-6-phospho-D-galactonate (R03387, EC 2.7.1.58). Catalysed by 2-dehydro-3-deoxygalactonokinase: J162_01905.
3. 2-Dehydro-3-deoxy-6-phospho-D-galactonate => D-Glyceraldehyde 3-phosphate. 2-Dehydro-3-deoxy-6-phospho-D-galactonate <=> Pyruvate + D-Glyceraldehyde 3-phosphate (R01064, EC 4.1.2.21). Catalysed by 2-dehydro-3-deoxyphosphogalactonate aldolase: J162_01908.
4. D-Glyceraldehyde 3-phosphate => 3-Phospho-D-glyceroyl phosphate. D-Glyceraldehyde 3-phosphate + Orthophosphate + NAD+ <=> 3-Phospho-D-glyceroyl phosphate + NADH + H+ (R01061, EC 1.2.1.12). Catalysed by glyceraldehyde 3-phosphate dehydrogenase (phosphorylating): J162_03515.
5. 3-Phospho-D-glyceroyl phosphate => 3-Phospho-D-glycerate. ATP + 3-Phospho-D-glycerate <=> ADP + 3-Phospho-D-glyceroyl phosphate (R01512, EC 2.7.2.3). Catalysed by phosphoglycerate kinase: J162_03510.

## Reaction sequence 2
1. UDP-glucose <=> UDP-alpha-D-galactose (R00291, EC 5.1.3.2). Catalysed by UDP-glucose 4-epimerase: J162_03897.
2. UDP-alpha-D-galactose <=> UDP-alpha-D-galactofuranose (R00505, EC 5.4.99.9). Catalysed by UDP-galactopyranose mutase: J162_03899.

## Further reactions
D-Galactose <=> alpha-D-Galactose (R10619, EC 5.1.3.3). Catalysed by aldose 1-epimerase: J162_01425.
D-Tagatose 6-phosphate <=> D-Tagatose 1,6-bisphosphate. D-Tagatose 6-phosphate + ATP <=> D-Tagatose 1,6-bisphosphate + ADP (R03236, EC 2.7.1.11). Catalysed by ATP-dependent phosphofructokinase / diphosphate-dependent phosphofructokinase: J162_03602.
D-Galactose => D-Galactono-1,4-lactone. D-Galactose + NAD+ <=> D-Galactono-1,4-lactone + NADH + H+ (R01094, EC 1.1.1.48). Catalysed by D-galactose 1-dehydrogenase: J162_00918.
D-Galactose => D-Galactono-1,4-lactone. D-Galactose + NADP+ <=> D-Galactono-1,4-lactone + NADPH + H+ (R01097, EC 1.1.1.48). Catalysed by D-galactose 1-dehydrogenase: J162_00918.
Lactose => alpha-D-Glucose + D-Galactose. Lactose + H2O <=> alpha-D-Glucose + D-Galactose (R01678, EC 3.2.1.23). Catalysed by beta-galactosidase: J162_00825, J162_01448, J162_04386.
alpha-D-Glucose <=> alpha-D-Glucose 6-phosphate. ATP + alpha-D-Glucose <=> ADP + alpha-D-Glucose 6-phosphate (R01786, EC 2.7.1.2). Catalysed by glucokinase: J162_02219, J162_03235, J162_03281.
Galactan => D-Galactose. Galactan + H2O <=> D-Galactose + Galactan (R01105, EC 3.2.1.23). Catalysed by beta-galactosidase: J162_00825, J162_01448, J162_04386; beta-galactosidase: J162_03243, J162_03249.
Sucrose => D-Glucose + D-Fructose. Sucrose + H2O <=> D-Fructose + D-Glucose (R00801, EC 3.2.1.20). Catalysed by alpha-glucosidase: J162_02770, J162_02774, J162_03476.
D-Glucose 1-phosphate <=> UDP-glucose. UTP + D-Glucose 1-phosphate <=> Diphosphate + UDP-glucose (R00289, EC 2.7.7.9). Catalysed by UTP--glucose-1-phosphate uridylyltransferase: J162_02453.
D-Glucose 1-phosphate <=> alpha-D-Glucose 6-phosphate (R00959, EC 5.4.2.2). Catalysed by phosphomannomutase / phosphoglucomutase: J162_03741, J162_04068.

## Compounds on the reference map, across all species
UDP-glucose; D-Glucose; UDP-alpha-D-galactose; D-Fructose 6-phosphate; Sucrose; D-Fructose; D-Glucose 1-phosphate; Glycerone phosphate; Glycerol; D-Glyceraldehyde 3-phosphate; D-Galactose; myo-Inositol; D-Mannose; Lactose; alpha-D-Glucose; alpha-D-Galactose 1-phosphate; Raffinose; D-Glyceraldehyde; alpha-D-Glucose 6-phosphate; D-Sorbitol; D-Tagatose; D-Galactonate; alpha-D-Galactose; D-Tagatose 6-phosphate; D-Galactose 6-phosphate; N-Acetyl-D-galactosamine; 2-Dehydro-3-deoxy-D-galactonate; alpha-D-Galactosyl-(1->3)-1D-myo-inositol; 2-Dehydro-3-deoxy-6-phospho-D-galactonate; Stachyose; Galactitol; D-Galactosamine; D-Galactono-1,5-lactone; D-Galactono-1,4-lactone; UDP-alpha-D-galactofuranose; D-Tagatose 1,6-bisphosphate; Lactose 6'-phosphate; Melibiitol; Epimelibiose; 3-beta-D-Galactosyl-sn-glycerol; Melibiose; D-Gal alpha 1->6D-Gal alpha 1->6D-Glucose; Galactan; Galactitol 1-phosphate; N-Acetyl-D-galactosamine 6-phosphate; D-Galactosamine 6-phosphate

This pathway is Galactose metabolism - Xanthomonas citri pv. citri MN10.
KEGG pathway xcw00052
Class: Metabolism > Carbohydrate metabolism

## Modules complete in this genome
Galactonate degradation, De Ley-Doudoroff pathway, galactonate => glycerate-3P (M00552)
UDP-Galf biosynthesis, UDP-Glc => UDP-Galf (M01004)

## Related pathways
Glycolysis / Gluconeogenesis; Pentose phosphate pathway; Pentose and glucuronate interconversions; Fructose and mannose metabolism; Amino sugar and nucleotide sugar metabolism
